KBase model GCF_001187845.1: Terpenoid backbone biosynthesis
Organism: Octadecabacter temperatus
13 reactions and 7 genes.
The model file names no subsystems; reactions are grouped by the subsystem or pathway that their identifiers have in BiGG, VMH, KEGG or MetaCyc, so a group may be only a fragment of its pathway.

1. dimethyallyl diphosphate:NADP+ oxidoreductase, EC 1.17.1.2
   NADPH + H+ + 1-Hydroxy-2-methyl-2-butenyl 4-diphosphate -> H2O + NADP + DMAPP  (cytosol)
   Genes: OSB_RS01000

2. Isopentenyl-diphosphate delta3-delta2-isomerase, EC 5.3.3.2
   Isopentenyldiphosphate <-> DMAPP  (cytosol)
   Genes: OSB_RS16000

3. Dimethylallyl-diphosphate:isopentenyl-diphosphate, EC 2.5.1.1
   Isopentenyldiphosphate + DMAPP -> PPi + H+ + Geranyldiphosphate  (cytosol)
   Genes: OSB_RS15340

4. Geranyl-diphosphate:isopentenyl-diphosphate geranyltrans-transferase, EC 2.5.1.10
   Isopentenyldiphosphate + Geranyldiphosphate -> PPi + H+ + Farnesyldiphosphate  (cytosol)
   Genes: OSB_RS15340

5. Undecaprenyl diphosphate synthase, EC 2.5.1.31
   8 Isopentenyldiphosphate + Farnesyldiphosphate <-> 8 PPi + 8 H+ + Bactoprenyl diphosphate  (cytosol)
   Genes: OSB_RS06825

6. (2E,6E)-farnesyl-diphosphate:isopentenyl-diphosphate farnesyltranstransferase (adding 3 isopentenyl units), EC 2.5.1.83
   3 Isopentenyldiphosphate + Farnesyldiphosphate -> 3 PPi + 3 H+ + all-trans-Hexaprenyl diphosphate  (cytosol)

7. 1-Deoxy-D-xylulose-5-phosphate isomeroreductase, EC 1.1.1.267
   NADP + 2-C-methyl-D-erythritol4-phosphate <-> NADPH + H+ + 1-deoxy-D-xylulose5-phosphate  (cytosol)
   Genes: OSB_RS06835

8. 1-hydroxy-2-methyl-2-(E)-butenyl 4-diphosphate reductase (dmpp), EC 1.17.1.2
   NADH + H+ + 1-Hydroxy-2-methyl-2-butenyl 4-diphosphate -> H2O + NAD + DMAPP  (cytosol)
   Genes: OSB_RS01000

9. isopentenyl-diphosphate:NAD+ oxidoreductase, EC 1.17.1.2
   NADH + H+ + 1-Hydroxy-2-methyl-2-butenyl 4-diphosphate -> H2O + NAD + Isopentenyldiphosphate  (cytosol)
   Genes: OSB_RS01000

10. CTP: 2-C-Methyl-D-erythritol 4-phosphate cytidylyltransferase, EC 2.7.7.60
   CTP + 2-C-methyl-D-erythritol4-phosphate <-> PPi + 4--cytidine5-diphospho-2-C-methyl-D-erythritol  (cytosol)
   Genes: OSB_RS07020

11. ATP:4-(Cytidine 5'-diphospho)-2-C-methyl-D-erythritol 2-phosphotransferase, EC 2.7.1.148
   ATP + 4--cytidine5-diphospho-2-C-methyl-D-erythritol <-> ADP + H+ + 2-phospho-4--cytidine5-diphospho-2-C-methyl-D-erythritol  (cytosol)
   Genes: OSB_RS14420

12. 2-Phospho-4-(cytidine 5'-diphospho)-2-C-methyl-D-erythritol CMP-lyase (cyclizing), EC 4.6.1.12
   2-phospho-4--cytidine5-diphospho-2-C-methyl-D-erythritol <-> CMP + 2-C-methyl-D-erythritol2-4-cyclodiphosphate  (cytosol)
   Genes: OSB_RS07020

13. isopentenyl-diphosphate:NAD(P)+ oxidoreductase, EC 1.17.1.2
   NADPH + H+ + 1-Hydroxy-2-methyl-2-butenyl 4-diphosphate -> H2O + NADP + Isopentenyldiphosphate  (cytosol)
   Genes: OSB_RS01000